A KEGG organism pathway
Organism: Bacillus subtilis BSn5 (Prokaryotes > Bacteria > Bacilli > Bacillus)
Projected from a reference pathway through KEGG orthologs, so not all of it need apply to this organism.
Only part of this genome's gene assignments is listed here.

Reaction sequence 1 (genes listed for only part of it)
(1) CO2 + D-Ribulose 1,5-bisphosphate => 3-Phospho-D-glycerate. Reaction R00024.
(2) 3-Phospho-D-glycerate => 3-Phospho-D-glyceroyl phosphate. ATP + 3-Phospho-D-glycerate <=> ADP + 3-Phospho-D-glyceroyl phosphate (R01512, EC 2.7.2.3). Catalysed by phosphoglycerate kinase: pgk (BSn5_07895).
(3) 3-Phospho-D-glyceroyl phosphate => D-Glyceraldehyde 3-phosphate. D-Glyceraldehyde 3-phosphate + Orthophosphate + NAD+ <=> 3-Phospho-D-glyceroyl phosphate + NADH + H+ (R01061, EC 1.2.1.12, 1.2.1.59). Catalysed by glyceraldehyde 3-phosphate dehydrogenase (phosphorylating): BSn5_07900; glyceraldehyde-3-phosphate dehydrogenase (NAD(P)+) (phosphorylating): BSn5_05340. Alternatively: D-Glyceraldehyde 3-phosphate + Orthophosphate + NADP+ <=> 3-Phospho-D-glyceroyl phosphate + NADPH + H+ (R01063, EC 1.2.1.59). Catalysed by glyceraldehyde-3-phosphate dehydrogenase (NAD(P)+) (phosphorylating): BSn5_05340.
(4) D-Glyceraldehyde 3-phosphate <=> Glycerone phosphate (R01015, EC 5.3.1.1). Catalysed by triosephosphate isomerase (TIM): tpiA (BSn5_07890).
(5) D-Glyceraldehyde 3-phosphate + Glycerone phosphate => D-Fructose 1,6-bisphosphate. D-Fructose 1,6-bisphosphate <=> Glycerone phosphate + D-Glyceraldehyde 3-phosphate (R01068, EC 4.1.2.13). Catalysed by fructose-bisphosphate aldolase, class II: BSn5_09510.
(6) D-Fructose 1,6-bisphosphate => D-Fructose 6-phosphate. D-Fructose 1,6-bisphosphate + H2O <=> D-Fructose 6-phosphate + Orthophosphate (R00762, EC 3.1.3.11). Catalysed by fructose-1,6-bisphosphatase II: glpX (BSn5_09495); fructose-1,6-bisphosphatase III: BSn5_11080.
(7) D-Fructose 6-phosphate + D-Glyceraldehyde 3-phosphate <=> D-Erythrose 4-phosphate + D-Xylulose 5-phosphate (R01067, EC 2.2.1.1). Catalysed by transketolase: BSn5_00275, BSn5_04080, BSn5_04085.
(8) D-Erythrose 4-phosphate + Glycerone phosphate => Sedoheptulose 1,7-bisphosphate. Sedoheptulose 1,7-bisphosphate <=> Glycerone phosphate + D-Erythrose 4-phosphate (R01829, EC 4.1.2.13). Catalysed by fructose-bisphosphate aldolase, class II: BSn5_09510.
(9) From the product of step 7: D-Erythrose 4-phosphate + D-Fructose 6-phosphate => Sedoheptulose 7-phosphate + D-Glyceraldehyde 3-phosphate. Sedoheptulose 7-phosphate + D-Glyceraldehyde 3-phosphate <=> D-Erythrose 4-phosphate + D-Fructose 6-phosphate (R08575, EC 2.2.1.2). Catalysed by transaldolase: BSn5_09505.
(10) From the product of step 8: Sedoheptulose 1,7-bisphosphate => Sedoheptulose 7-phosphate. Reaction R01845.
(11) Sedoheptulose 7-phosphate + D-Glyceraldehyde 3-phosphate <=> D-Ribose 5-phosphate + D-Xylulose 5-phosphate (R01641, EC 2.2.1.1). Catalysed by transketolase: BSn5_00275, BSn5_04080, BSn5_04085.
(12) D-Ribose 5-phosphate <=> D-Ribulose 5-phosphate (R01056, EC 5.3.1.6). Catalysed by ribose 5-phosphate isomerase B: BSn5_09410.
(13) From the product of step 11: D-Xylulose 5-phosphate => D-Ribulose 5-phosphate. D-Ribulose 5-phosphate <=> D-Xylulose 5-phosphate (R01529, EC 5.1.3.1). Catalysed by ribulose-phosphate 3-epimerase: BSn5_20005.
(14) D-Ribulose 5-phosphate => D-Ribulose 1,5-bisphosphate. Reaction R01523.

Further reactions
Oxaloacetate => (S)-Malate. (S)-Malate + NAD+ <=> Oxaloacetate + NADH + H+ (R00342, EC 1.1.1.37). Catalysed by malate dehydrogenase: BSn5_05390.
Oxaloacetate => Phosphoenolpyruvate. ATP + Oxaloacetate <=> ADP + Phosphoenolpyruvate + CO2 (R00341, EC 4.1.1.49). Catalysed by phosphoenolpyruvate carboxykinase (ATP): BSn5_06125.

This pathway is Carbon fixation in photosynthetic organisms - Bacillus subtilis BSn5.
KEGG pathway bsn00710
Class: Metabolism > Energy metabolism
